iCN718 strain model 1455315.5, a genome-scale metabolic model of Acinetobacter baumannii strain 1455315.5: subsystems with one or two reactions

- H2O + 2 NAD+ + UDPglucose <-> 3 H+ + 2 NADH + UDP-D-glucuronate in the cytosol. UDPglucose 6-dehydrogenase (EC 1.1.1.22), encoded by ABAYE3802.
Subsystem: Pentose and glucuronate interconversions

- D-Glucose 1-phosphate + H+ + UTP C9H11N2O15P3 <-> Diphosphate + UDPglucose in the cytosol. UTP-glucose-1-phosphate uridylyltransferase (irreversible) (EC 2.7.7.64, 2.7.7.9), encoded by ABAYE3803.
- UDPglucose <-> UDPgalactose in the cytosol. UDPglucose 4-epimerase (EC 5.1.3.2), encoded by ABAYE1562.
Subsystem: Galactose metabolism

- D Glucurone C6H8O6 + 2 H2O + NAD+ <-> D-Glucarate + 3 H+ + NADH in the cytosol. Aldehyde dehydrogenase  D Glucuronolactone  NADH (EC 1.2.1.3), encoded by ABAYE1028 or ABAYE1460 or ABAYE2837.
Subsystem: Ascorbate and aldarate metabolism

- CoA + Malonate semialdehyde + NAD+ -> Acetyl-CoA + CO2 + NADH in the cytosol. Methylmalonate-semialdehyde dehydrogenase (malonic semialdehyde) (EC 1.2.1, 1.2.1.18, 1.2.1.27), encoded by ABAYE1296 or ABAYE3768.
Subsystem: Inositol metabolism

- D glutamine -> D-Glutamate + Ammonium in the cytosol. GMNA, encoded by ABAYE2832 or ABAYE2188.
- D-Glutamate <-> L-Glutamate in the cytosol. Glutamate racemase (EC 5.1.1.3), encoded by ABAYE0082 or ABAYE3395.
Subsystem: D-Glutamine and D-glutamate metabolism

- L-Alanine <-> D-Alanine in the cytosol. Alanine racemase (EC 5.1.1.1), encoded by ABAYE1380 or ABAYE3773.
- 2 D-Alanine + ATP C10H12N5O13P3 -> ADP C10H12N5O10P2 + D-Alanyl-D-alanine + H+ + Phosphate in the cytosol. D-alanine-D-alanine ligase (reversible) (EC 6.3.2.4), encoded by ABAYE0150.
Subsystem: D-Alanine metabolism

- 7,8-Dihydrofolate + NADP+ -> Folate + NADPH in the cytosol. Folate reductase (EC 1.5.1.3), encoded by ABAYE3315 or ABAYE3644.
Subsystem: Coenzymes and prosthetic groups

- ATP C10H12N5O13P3 + H2O -> ADP C10H12N5O10P2 + H+ + Phosphate in the cytosol. ATP maintenance requirement (EC 3.6.1.15, 3.6.1.3, 3.6.1.5), no gene assigned.
- 46 ATP C10H12N5O13P3 + 0.03 Cav c + 0.02 Lipids c + 0.005 Lps c + 0.027 Peptido + 0.04 Phospholipid c + 0.6 protein + 0.19 RNA c -> 46 ADP C10H12N5O10P2 + Biomass: total + 46 Phosphate in the cytosol. BIOMASS__3, no gene assigned.
Subsystem: Biomass and maintenance functions

- H+ [extracellular space] + Maltose C12H22O11 [extracellular space] -> H+ [cytosol] + Maltose C12H22O11 [cytosol]. Maltose transport in via proton symport, no gene assigned.
Subsystem: IMAL transport

- D-Fructose [extracellular space] + Phosphoenolpyruvate [cytosol] -> D-Fructose 1-phosphate [cytosol] + Pyruvate [cytosol]. D-fructose transport via PEP:Pyr PTS, no gene assigned.
Subsystem: FRU transport

- ATP C10H12N5O13P3 [cytosol] + D-Glucose [extracellular space] + H2O [cytosol] -> ADP C10H12N5O10P2 [cytosol] + D-Glucose [cytosol] + H+ [cytosol] + Phosphate [cytosol]. D-glucose transport via ABC system (EC 3.6.3.17), no gene assigned.
Subsystem: GLC transport

- D Gluconate C6H11O7 [extracellular space] + H+ [extracellular space] -> D Gluconate C6H11O7 [cytosol] + H+ [cytosol]. D gluconate transport via proton symport, no gene assigned.
Subsystem: GLUC transport

- ATP C10H12N5O13P3 [cytosol] + H2O [cytosol] + Maltose C12H22O11 [extracellular space] -> ADP C10H12N5O10P2 [cytosol] + H+ [cytosol] + Maltose C12H22O11 [cytosol] + Phosphate [cytosol]. Maltose transport via ABC system (EC 3.6.3.19), no gene assigned.
Subsystem: MLT transport

- D-Mannitol [extracellular space] + Phosphoenolpyruvate [cytosol] -> D-Mannitol 1-phosphate [cytosol] + Pyruvate [cytosol]. Mannitol transport via PEP:Pyr PTS, no gene assigned.
Subsystem: MNT transport

- N-Acetyl-D-glucosamine [extracellular space] + Phosphoenolpyruvate [cytosol] -> N-Acetyl-D-glucosamine 6-phosphate [cytosol] + Pyruvate [cytosol]. N-Acetyl-D-glucosamine transport via PEP:Pyr PTS, no gene assigned.
Subsystem: NAGA transport

- ATP C10H12N5O13P3 [cytosol] + H2O [cytosol] + Sucrose C12H22O11 [extracellular space] -> ADP C10H12N5O10P2 [cytosol] + H+ [cytosol] + Phosphate [cytosol] + Sucrose C12H22O11 [cytosol]. Sucrose transport in via ABC transport, no gene assigned.
Subsystem: SUC transport

- H+ [extracellular space] + Trehalose [extracellular space] -> H+ [cytosol] + Trehalose [cytosol]. Trehalose transport in via proton symporter, no gene assigned.
Subsystem: TRE transport

- D-Glycerate 2-phosphate [extracellular space] + H+ [extracellular space] -> D-Glycerate 2-phosphate [cytosol] + H+ [cytosol]. D Glycerate 2 phosphate transport inout via proton symport, no gene assigned.
Subsystem: 2PG transport

- 3-Phospho-D-glycerate [extracellular space] + H+ [extracellular space] -> 3-Phospho-D-glycerate [cytosol] + H+ [cytosol]. 3 Phospho D glycerate transport inout via proton symport, no gene assigned.
Subsystem: 3PG transport

- 2-Oxoglutarate [extracellular space] + H+ [extracellular space] -> 2-Oxoglutarate [cytosol] + H+ [cytosol]. 2 oxoglutarate reversible transport via symport, encoded by ABAYE0815.
Subsystem: AKG transport

- Citrate [extracellular space] + H+ [extracellular space] -> Citrate [cytosol] + H+ [cytosol]. Citrate reversible transport via symport, no gene assigned.
Subsystem: CIT transport

- Formate [extracellular space] -> Formate [cytosol]. Formate transport via diffusion, no gene assigned.
Subsystem: FORMATE transport

- H+ [extracellular space] + Isocitrate [extracellular space] -> H+ [cytosol] + Isocitrate [cytosol]. Isocitrate transport inout via proton symport, no gene assigned.
Subsystem: ICIT transport

- 2 H+ [extracellular space] + L-Malate [extracellular space] -> 2 H+ [cytosol] + L-Malate [cytosol]. Malate transport via proton symport (2 H), encoded by ABAYE1360 or ABAYE1202.
- L-Malate [cytosol] + Succinate [extracellular space] <-> L-Malate [extracellular space] + Succinate [cytosol]. SUCMALt, no gene assigned.
Subsystem: MAL transport

- H+ [extracellular space] + Succinate [extracellular space] -> H+ [cytosol] + Succinate [cytosol]. Succinate transport via proton symport, encoded by ABAYE2858.
- ATP C10H12N5O13P3 [cytosol] + H2O [cytosol] + Succinate [extracellular space] -> ADP C10H12N5O10P2 [cytosol] + H+ [cytosol] + Phosphate [cytosol] + Succinate [cytosol]. Succinate transport via ABC system, no gene assigned.
Subsystem: SUCC transport

- Glycolate C2H3O3 [extracellular space] -> Glycolate C2H3O3 [cytosol]. Glycolate transport via diffusion, no gene assigned.
Subsystem: GLYCOLATE transport

- Nitrate [extracellular space] -> Nitrate [cytosol]. Nitrate transport, extracellular, encoded by ABAYE1150 or ABAYE1725 or ABAYE1768.
Subsystem: NO3 transport

- 3 Sodium [extracellular space] + Phosphate [extracellular space] -> 3 Sodium [cytosol] + Phosphate [cytosol]. Phosphate transport in/out via three Na+ symporter, encoded by ABAYE3171.
Subsystem: PI transport

- ATP C10H12N5O13P3 [cytosol] + H2O [cytosol] + Sulfate [extracellular space] -> ADP C10H12N5O10P2 [cytosol] + H+ [cytosol] + Phosphate [cytosol] + Sulfate [cytosol]. Sulfate transport via ABC system (EC 3.6.3.25), encoded by ABAYE0928 and ABAYE0926 and ABAYE0930 and ABAYE0927.
Subsystem: SLF transport

- L-Aspartate [extracellular space] + ATP C10H12N5O13P3 [cytosol] + H2O [cytosol] -> ADP C10H12N5O10P2 [cytosol] + L-Aspartate [cytosol] + H+ [cytosol] + Phosphate [cytosol]. L-aspartate transport via ABC system (EC 3.6.3.21), encoded by artP [ABAYE2158] and ABAYE2160 and ABAYE2161 and ABAYE2159.
- L-Aspartate [extracellular space] + H+ [extracellular space] -> L-Aspartate [cytosol] + H+ [cytosol]. L aspartate reversible transport via proton symport, encoded by ABAYE3346.
Subsystem: ASP transport

- ATP C10H12N5O13P3 [cytosol] + L-Cysteine [extracellular space] + H2O [cytosol] -> ADP C10H12N5O10P2 [cytosol] + L-Cysteine [cytosol] + H+ [cytosol] + Phosphate [cytosol]. L-cysteine transport via ABC system (EC 3.6.3.21), no gene assigned.
- L-Cysteine [extracellular space] + H+ [extracellular space] -> L-Cysteine [cytosol] + H+ [cytosol]. L cysteine reversible transport via proton symport, no gene assigned.
Subsystem: CYS transport

- D-Alanine [extracellular space] + H+ [extracellular space] -> D-Alanine [cytosol] + H+ [cytosol]. D-alanine transport via proton symport, no gene assigned.
Subsystem: DALA transport

- D-Glutamate [extracellular space] + H+ [extracellular space] -> D-Glutamate [cytosol] + H+ [cytosol]. D glutamate transport in via proton symport, no gene assigned.
Subsystem: DGLU transport

- ATP C10H12N5O13P3 [cytosol] + H2O [cytosol] + L-Histidine [extracellular space] -> ADP C10H12N5O10P2 [cytosol] + H+ [cytosol] + L-Histidine [cytosol] + Phosphate [cytosol]. L-histidine transport via ABC system (EC 3.6.3.21), encoded by ABAYE1177 or ABAYE1180 or ABAYE1179 or ABAYE1178.
- H+ [extracellular space] + L-Histidine [extracellular space] -> H+ [cytosol] + L-Histidine [cytosol]. L histidine reversible transport via proton symport, no gene assigned.
Subsystem: HIS transport

- ATP C10H12N5O13P3 [cytosol] + H2O [cytosol] + L-Isoleucine [extracellular space] -> ADP C10H12N5O10P2 [cytosol] + H+ [cytosol] + L-Isoleucine [cytosol] + Phosphate [cytosol]. L-isoleucine transport via ABC system, no gene assigned.
- H+ [extracellular space] + L-Isoleucine [extracellular space] -> H+ [cytosol] + L-Isoleucine [cytosol]. L isoleucine reversible transport via proton symport, encoded by ABAYE1619.
Subsystem: ILE transport

- ATP C10H12N5O13P3 [cytosol] + H2O [cytosol] + L-Leucine [extracellular space] -> ADP C10H12N5O10P2 [cytosol] + H+ [cytosol] + L-Leucine [cytosol] + Phosphate [cytosol]. L-leucine transport via ABC system, no gene assigned.
- H+ [extracellular space] + L-Leucine [extracellular space] -> H+ [cytosol] + L-Leucine [cytosol]. L leucine reversible transport via proton symport, encoded by ABAYE1619.
Subsystem: LEU transport

- ATP C10H12N5O13P3 [cytosol] + H2O [cytosol] + L-Lysine [extracellular space] -> ADP C10H12N5O10P2 [cytosol] + H+ [cytosol] + L-Lysine [cytosol] + Phosphate [cytosol]. L-lysine transport via ABC system (EC 3.6.3.21), encoded by ABAYE2253.
- H+ [extracellular space] + L-Lysine [cytosol] <-> H+ [cytosol] + L-Lysine [extracellular space]. L lysine transport out via proton antiport reversible, encoded by ABAYE0237 or ABAYE2263 or ABAYE2673 or ABAYE1306.
Subsystem: LYS transport

- ATP C10H12N5O13P3 [cytosol] + H2O [cytosol] + L-Methionine [extracellular space] -> ADP C10H12N5O10P2 [cytosol] + H+ [cytosol] + L-Methionine [cytosol] + Phosphate [cytosol]. L-methionine transport via ABC system, encoded by (ABAYE1365 or ABAYE2168 or ABAYE2167 or ABAYE2638) and (ABAYE2170 or ABAYE1363).
- H+ [extracellular space] + L-Methionine [extracellular space] -> H+ [cytosol] + L-Methionine [cytosol]. L methionine reversible transport via proton symport, no gene assigned.
Subsystem: MET transport

- H+ [extracellular space] + L-Phenylalanine [extracellular space] -> H+ [cytosol] + L-Phenylalanine [cytosol]. L phenylalanine reversible transport via proton symport, encoded by ABAYE1600 and (ABAYE1031 or ABAYE0069 or ABAYE0720).
- L-Phenylalanine [extracellular space] -> L-Phenylalanine [cytosol]. L-phenylalanine transport via diffusion (extracellular to cytosol), no gene assigned.
Subsystem: PHE transport

- ATP C10H12N5O13P3 [cytosol] + H2O [cytosol] + L-Serine [extracellular space] -> ADP C10H12N5O10P2 [cytosol] + H+ [cytosol] + Phosphate [cytosol] + L-Serine [cytosol]. L-serine transport via ABC system, no gene assigned.
- H+ [extracellular space] + L-Serine [extracellular space] -> H+ [cytosol] + L-Serine [cytosol]. L serine reversible transport via proton symport, no gene assigned.
Subsystem: SER transport

- ATP C10H12N5O13P3 [cytosol] + H2O [cytosol] + L-Threonine [extracellular space] -> ADP C10H12N5O10P2 [cytosol] + H+ [cytosol] + Phosphate [cytosol] + L-Threonine [cytosol]. L-threonine transport via ABC system, no gene assigned.
- H+ [extracellular space] + L-Threonine [extracellular space] -> H+ [cytosol] + L-Threonine [cytosol]. L threonine reversible transport via proton symport, no gene assigned.
Subsystem: THR transport

- H+ [extracellular space] + L-Tryptophan [extracellular space] -> H+ [cytosol] + L-Tryptophan [cytosol]. L tryptophan reversible transport via proton symport, encoded by ABAYE1031 or ABAYE0069 or ABAYE0720.
Subsystem: TRP transport

- H+ [extracellular space] + L-Tyrosine [extracellular space] -> H+ [cytosol] + L-Tyrosine [cytosol]. L tyrosine reversible transport via proton symport, encoded by ABAYE1031 or ABAYE0069 or ABAYE0720.
- L-Tyrosine [extracellular space] -> L-Tyrosine [cytosol]. L-tyrosine transport, no gene assigned.
Subsystem: TYR transport

- ATP C10H12N5O13P3 [cytosol] + H2O [cytosol] + L-Valine [extracellular space] -> ADP C10H12N5O10P2 [cytosol] + H+ [cytosol] + Phosphate [cytosol] + L-Valine [cytosol]. L-valine transport via ABC system, no gene assigned.
- H+ [extracellular space] + L-Valine [extracellular space] -> H+ [cytosol] + L-Valine [cytosol]. L valine reversible transport via proton symport, encoded by ABAYE1619.
Subsystem: VAL transport

- H+ [extracellular space] + D-Serine [extracellular space] -> H+ [cytosol] + D-Serine [cytosol]. D-serine transport via proton symport, no gene assigned.
Subsystem: DSER transport

- ATP C10H12N5O13P3 [cytosol] + H2O [cytosol] + Ornithine [extracellular space] -> ADP C10H12N5O10P2 [cytosol] + H+ [cytosol] + Ornithine [cytosol] + Phosphate [cytosol]. Ornithine transport via ABC system (EC 3.6.3.21), encoded by ABAYE2253.
Subsystem: ORN transport

- ATP C10H12N5O13P3 [cytosol] + H2O [cytosol] + Putrescine [extracellular space] -> ADP C10H12N5O10P2 [cytosol] + H+ [cytosol] + Phosphate [cytosol] + Putrescine [cytosol]. Putrescine transport via ABC system (EC 3.6.3.31), no gene assigned.
Subsystem: PTRC transport

- ATP C10H12N5O13P3 [cytosol] + H2O [cytosol] + Spermidine [extracellular space] -> ADP C10H12N5O10P2 [cytosol] + H+ [cytosol] + Phosphate [cytosol] + Spermidine [cytosol]. Spermidine transport via ABC system (EC 3.6.3.31), no gene assigned.
Subsystem: SPRMD transport

- Urea CH4N2O [extracellular space] -> Urea CH4N2O [cytosol]. Urea transport via facilitate diffusion, no gene assigned.
Subsystem: UREA transport

- Choline C5H14NO [extracellular space] + H+ [extracellular space] -> Choline C5H14NO [cytosol] + H+ [cytosol]. Choline transport via proton symport, encoded by ABAYE2963 or (ABAYE2864 or ABAYE2865 or ABAYE0190).
Subsystem: CHOLINE transport

- Adenosine [extracellular space] + H+ [extracellular space] -> Adenosine [cytosol] + H+ [cytosol]. Adenosine transport in via proton symport, no gene assigned.
Subsystem: ADN transport

- Cytidine [extracellular space] + H+ [extracellular space] -> Cytidine [cytosol] + H+ [cytosol]. Cytidine transport in via proton symport, no gene assigned.
Subsystem: CYTD transport

- Deoxyadenosine [extracellular space] + H+ [extracellular space] -> Deoxyadenosine [cytosol] + H+ [cytosol]. Deoxyadenosine transport in via proton symport, no gene assigned.
Subsystem: DA transport

- Deoxycytidine [extracellular space] + H+ [extracellular space] -> Deoxycytidine [cytosol] + H+ [cytosol]. Deoxycytidine transport in via proton symport, no gene assigned.
Subsystem: DC transport

- Deoxyguanosine [extracellular space] + H+ [extracellular space] -> Deoxyguanosine [cytosol] + H+ [cytosol]. Deoxyguanosine transport in via proton symport, no gene assigned.
Subsystem: DG transport

- H+ [extracellular space] + Thymidine C10H14N2O5 [extracellular space] -> H+ [cytosol] + Thymidine C10H14N2O5 [cytosol]. Thymidine transport in via proton symport, no gene assigned.
Subsystem: DT transport

- Deoxyuridine [extracellular space] + H+ [extracellular space] -> Deoxyuridine [cytosol] + H+ [cytosol]. Deoxyuridine transport in via proton symport, no gene assigned.
Subsystem: DU transport

- Guanosine [extracellular space] + H+ [extracellular space] -> Guanosine [cytosol] + H+ [cytosol]. Guanosine transport in via proton symport, no gene assigned.
Subsystem: GSN transport

- H+ [extracellular space] + Uridine [extracellular space] -> H+ [cytosol] + Uridine [cytosol]. Uridine transport in via proton symport, no gene assigned.
Subsystem: URI transport

- Cytosine [extracellular space] + H+ [extracellular space] -> Cytosine [cytosol] + H+ [cytosol]. Cytosine transport in via proton symport, encoded by ABAYE2145.
Subsystem: CT transport

- H+ [extracellular space] + Xanthine [extracellular space] -> H+ [cytosol] + Xanthine [cytosol]. Xanthine transport in via proton symport, encoded by ABAYE0645.
Subsystem: XAN transport

- H+ [extracellular space] + Uracil [extracellular space] -> H+ [cytosol] + Uracil [cytosol]. Uracil transport in via proton symport, encoded by ABAYE0027 or ABAYE2145.
Subsystem: URA transport

- ATP C10H12N5O13P3 [cytosol] + H2O [cytosol] + Taurine C2H7NO3S [extracellular space] -> ADP C10H12N5O10P2 [cytosol] + H+ [cytosol] + Phosphate [cytosol] + Taurine C2H7NO3S [cytosol]. Taurine transport via ABC system (EC 3.6.3.36), encoded by (ABAYE3841 or ABAYE3840) and ABAYE3843 and ssuB [ABAYE3844].
Subsystem: TR transport

- Ethanolamine [extracellular space] + H+ [extracellular space] -> Ethanolamine [cytosol] + H+ [cytosol]. Ethanolamine transport inout via proton symport, no gene assigned.
Subsystem: ETHA transport

- ATP C10H12N5O13P3 [cytosol] + Glycine betaine [extracellular space] + H2O [cytosol] -> ADP C10H12N5O10P2 [cytosol] + Glycine betaine [cytosol] + H+ [cytosol] + Phosphate [cytosol]. Glycine betaine transport via ABC system, encoded by ABAYE3090.
Subsystem: BETAINE transport

- Benzoate [extracellular space] -> Benzoate [cytosol]. Benzoate transport (diffusion), no gene assigned.
Subsystem: BZ transport

- N-Carbamoyl-beta-alanine + L-Glutamate + H+ -> Gamma-Glutamyl-beta-cyanoalanine in the cytosol. GGGTPP1, encoded by ABAYE2905.
- 3-Aminopropiononitrile + L-Glutamate + H+ -> Gamma-Glutamyl-beta-aminopropiononitrile in the cytosol. GGGTPP2, encoded by ABAYE2905.
Subsystem: Cyanoamino acid metabolism

- H+ + Pyruvate + Thiamine diphosphate -> 2-(alpha-Hydroxyethyl)thiamine diphosphate + CO2 in the cytosol. Acetolactate synthase (step 1), no gene assigned.
Subsystem: Glycolysis/Gluconeogensis/Butanoate metabolism

- 3 Malonyl-[acyl-carrier protein] + 6 NADPH + Propanoyl-ACP -> 3 Acyl carrier protein + 3 CO2 + 6 NADP+ + Nonanoyl-ACP in the cytosol. NONACP, encoded by ABAYE1514 or ABAYE1706 or ABAYE2246 or (ABAYE2992 and ABAYE3250 and ABAYE2951 and ABAYE2562 and ABAYE1586).
Subsystem: Fatty acid biosynthesis             (nonanoic acid; c9:0)

- Acetyl-ACP + 4 Malonyl-[acyl-carrier protein] + 8 NADPH -> 4 Acyl carrier protein + 4 CO2 + Decanoyl acyl carrier protein + 8 NADP+ in the cytosol. DECACP, encoded by ABAYE1514 or ABAYE1706 or ABAYE2246 or (ABAYE2992 and ABAYE3250 and ABAYE2951 and ABAYE2562 and ABAYE1586).
Subsystem: Fatty acid biosynthesis             (decanoic acid; c10:0)

- 4 Malonyl-[acyl-carrier protein] + 8 NADPH + Propanoyl-ACP -> 4 Acyl carrier protein + 4 CO2 + 8 NADP+ + Undecanoyl-ACP in the cytosol. UNDACP, encoded by ABAYE1514 or ABAYE1706 or ABAYE2246 or (ABAYE2992 and ABAYE3250 and ABAYE2951 and ABAYE2562 and ABAYE1586).
Subsystem: Fatty acid biosynthesis         (undecanoic acid; c11:0)

- Acetyl-ACP + 5 Malonyl-[acyl-carrier protein] + 10 NADPH -> 5 Acyl carrier protein + 5 CO2 + Dodecanoyl-ACP + 10 NADP+ in the cytosol. DODECACP, encoded by ABAYE1514 or ABAYE1706 or ABAYE2246 or (ABAYE2992 and ABAYE3250 and ABAYE2951 and ABAYE2562 and ABAYE1586).
Subsystem: Fatty acid biosynthesis         (dodecanoic acid; c12:0)

- 5 Malonyl-[acyl-carrier protein] + 10 NADPH + Propanoyl-ACP -> 5 Acyl carrier protein + 5 CO2 + 10 NADP+ + Tridecanoyl-ACP in the cytosol. TRIACP, encoded by ABAYE1514 or ABAYE1706 or ABAYE2246 or (ABAYE2992 and ABAYE3250 and ABAYE2951 and ABAYE2562 and ABAYE1586).
Subsystem: Fatty acid biosynthesis           (tridecanoic acid; c13:0)

- Acetyl-ACP + 6 Malonyl-[acyl-carrier protein] + 12 NADPH -> 6 Acyl carrier protein + 6 CO2 + 12 NADP+ + Tetradecanoyl-ACP in the cytosol. TETACP, encoded by ABAYE1514 or ABAYE1706 or ABAYE2246 or (ABAYE2992 and ABAYE3250 and ABAYE2951 and ABAYE2562 and ABAYE1586).
Subsystem: Fatty acid biosynthesis       (tetradecanoic acid; c14:0)

- 6 Malonyl-[acyl-carrier protein] + 12 NADPH + Propanoyl-ACP -> 6 Acyl carrier protein + 6 CO2 + 12 NADP+ + Pentadecanoyl-ACP in the cytosol. PENACP, encoded by ABAYE1514 or ABAYE1706 or ABAYE2246 or (ABAYE2992 and ABAYE3250 and ABAYE2951 and ABAYE2562 and ABAYE1586).
Subsystem: Fatty acid biosynthesis     (pentadecanoic acid; c15:0)

- 6 Malonyl-[acyl-carrier protein] + 11 NADPH + Propanoyl-ACP -> 6 Acyl carrier protein + 6 CO2 + 11 NADP+ + Pentadecenoyl-ACP in the cytosol. PENEACP, encoded by ABAYE1514 or ABAYE1706 or ABAYE2246 or (ABAYE2992 and ABAYE3250 and ABAYE2951 and ABAYE2562 and ABAYE1586).
Subsystem: Fatty acid biosynthesis     (pentadecenoic acid; c15:1)

- Acetyl-ACP + 7 Malonyl-[acyl-carrier protein] + 14 NADPH -> 7 Acyl carrier protein + 7 CO2 + Hexanoyl acyl carrier protein + 14 NADP+ in the cytosol. HEXACP, encoded by ABAYE1514 or ABAYE1706 or ABAYE2246 or (ABAYE2992 and ABAYE3250 and ABAYE2951 and ABAYE2562 and ABAYE1586).
Subsystem: Fatty acid biosynthesis      (hexadecanoic acid; c16:0)

- Acetyl-ACP + 7 Malonyl-[acyl-carrier protein] + 13 NADPH -> 7 Acyl carrier protein + 7 CO2 + Hexadecenoyl-ACP + 13 NADP+ in the cytosol. HEXEACP, encoded by ABAYE1514 or ABAYE1706 or ABAYE2246 or (ABAYE2992 and ABAYE3250 and ABAYE2951 and ABAYE2562 and ABAYE1586).
Subsystem: Fatty acid biosynthesis      (hexadecenoic acid; c16:1)

- 7 Malonyl-[acyl-carrier protein] + 14 NADPH + Propanoyl-ACP -> 7 Acyl carrier protein + 7 CO2 + Heptadecanoyl-ACP + 14 NADP+ in the cytosol. HEPACP, encoded by ABAYE1514 or ABAYE1706 or ABAYE2246 or (ABAYE2992 and ABAYE3250 and ABAYE2951 and ABAYE2562 and ABAYE1586).
Subsystem: Fatty acid biosynthesis     (heptadecanoic acid; c17:0)

- 7 Malonyl-[acyl-carrier protein] + 13 NADPH + Propanoyl-ACP -> 7 Acyl carrier protein + 7 CO2 + Heptadecenoyl-ACP + 13 NADP+ in the cytosol. HEPEACP, encoded by ABAYE1514 or ABAYE1706 or ABAYE2246 or (ABAYE2992 and ABAYE3250 and ABAYE2951 and ABAYE2562 and ABAYE1586).
Subsystem: Fatty acid biosynthesis     (heptadecenoic acid; c17:1)

- Acetyl-ACP + 8 Malonyl-[acyl-carrier protein] + 16 NADPH -> 8 Acyl carrier protein + 8 CO2 + 16 NADP+ + Octanoyl acyl carrier protein in the cytosol. OCTACP, encoded by ABAYE1514 or ABAYE1706 or ABAYE2246 or (ABAYE2992 and ABAYE3250 and ABAYE2951 and ABAYE2562 and ABAYE1586).
Subsystem: Fatty acid biosynthesis      (octadecanoic acid; c18:0)

- Acetyl-ACP + 8 Malonyl-[acyl-carrier protein] + 15 NADPH -> 8 Acyl carrier protein + 8 CO2 + 15 NADP+ + Octadecenoyl-ACP in the cytosol. OCTEACP, encoded by ABAYE1514 or ABAYE1706 or ABAYE2246 or (ABAYE2992 and ABAYE3250 and ABAYE2951 and ABAYE2562 and ABAYE1586).
Subsystem: Fatty acid biosynthesis      (octadecenoic acid; c18:1)

- 8 Malonyl-[acyl-carrier protein] + 16 NADPH + Propanoyl-ACP -> 8 Acyl carrier protein + 8 CO2 + 16 NADP+ + Nonadecanoyl-ACP in the cytosol. NONAACP, encoded by ABAYE1514 or ABAYE1706 or ABAYE2246 or (ABAYE2992 and ABAYE3250 and ABAYE2951 and ABAYE2562 and ABAYE1586).
Subsystem: Fatty acid biosynthesis     (nonadecanoic acid; c19:0)

- 8 Malonyl-[acyl-carrier protein] + 15 NADPH + Propanoyl-ACP -> 8 Acyl carrier protein + 8 CO2 + 15 NADP+ + Nonadecenoyl-ACP in the cytosol. NONEACP, encoded by ABAYE1514 or ABAYE1706 or ABAYE2246 or (ABAYE2992 and ABAYE3250 and ABAYE2951 and ABAYE2562 and ABAYE1586).
Subsystem: Fatty acid biosynthesis     (nonadecenoic acid; c19:1)

- Acetyl-ACP + 9 Malonyl-[acyl-carrier protein] + 18 NADPH -> 9 Acyl carrier protein + 9 CO2 + Eicosanoyl-ACP + 18 NADP+ in the cytosol. EICACP, encoded by ABAYE1514 or ABAYE1706 or ABAYE2246 or (ABAYE2992 and ABAYE3250 and ABAYE2951 and ABAYE2562 and ABAYE1586).
Subsystem: Fatty acid biosynthesis          (eicosanoic acid; c20:0)

- ATP C10H12N5O13P3 + 5 CoA + Decanoic acid + 4 FAD + 4 NAD+ -> 5 Acetyl-CoA + AMP C10H12N5O7P + 4 FADH2 + 4 NADH + Diphosphate in the cytosol. DECACID, encoded by (ABAYE2630 or ABAYE3678) and ABAYE1145 and (ABAYE0436 or ABAYE1204 or ABAYE2631) and (ABAYE1411 or ABAYE2460 or ABAYE3470) and (ABAYE0915 or ABAYE2065 or ABAYE2290 or ABAYE2304 or ABAYE2311 or ABAYE2369 or ABAYE2370 or ABAYE2628 or ABAYE2852 or ABAYE3186 or ABAYE3470 or ABAYE3763 or ABAYE3764) and ABAYE3097 and ABAYE3471.
Subsystem: Fatty acid metabolism           (decanoic acid; c10:0)

- ATP C10H12N5O13P3 + 6 CoA + Dodecanoic acid + 5 FAD + 5 NAD+ -> 6 Acetyl-CoA + AMP C10H12N5O7P + 5 FADH2 + 5 NADH + Diphosphate in the cytosol. DODECACID, encoded by (ABAYE2630 or ABAYE3678) and ABAYE1145 and (ABAYE0436 or ABAYE1204 or ABAYE2631) and (ABAYE1411 or ABAYE2460 or ABAYE3470) and (ABAYE0915 or ABAYE2065 or ABAYE2290 or ABAYE2304 or ABAYE2311 or ABAYE2369 or ABAYE2370 or ABAYE2628 or ABAYE2852 or ABAYE3186 or ABAYE3470 or ABAYE3763 or ABAYE3764) and ABAYE3097 and ABAYE3471.
Subsystem: Fatty acid metabolism           (dodecanoic acid; c12:0)

- ATP C10H12N5O13P3 + 7 CoA + 6 FAD + 6 NAD+ + Tetradecanoic acid -> 7 Acetyl-CoA + AMP C10H12N5O7P + 6 FADH2 + 6 NADH + Diphosphate in the cytosol. TETDECACID, encoded by (ABAYE2630 or ABAYE3678) and ABAYE1145 and (ABAYE0436 or ABAYE1204 or ABAYE2631) and (ABAYE1411 or ABAYE2460 or ABAYE3470) and (ABAYE0915 or ABAYE2065 or ABAYE2290 or ABAYE2304 or ABAYE2311 or ABAYE2369 or ABAYE2370 or ABAYE2628 or ABAYE2852 or ABAYE3186 or ABAYE3470 or ABAYE3763 or ABAYE3764) and ABAYE3097 and ABAYE3471.
Subsystem: Fatty acid metabolism        (tetradecanoic acid; c14:0)

- ATP C10H12N5O13P3 + 7 CoA + 6 FAD + 6 NAD+ + Pentadecanoic acid -> 6 Acetyl-CoA + AMP C10H12N5O7P + 6 FADH2 + 6 NADH + Propanoyl-CoA + Diphosphate in the cytosol. PENDECACID, encoded by (ABAYE2630 or ABAYE3678) and ABAYE1145 and (ABAYE0436 or ABAYE1204 or ABAYE2631) and (ABAYE1411 or ABAYE2460 or ABAYE3470) and (ABAYE0915 or ABAYE2065 or ABAYE2290 or ABAYE2304 or ABAYE2311 or ABAYE2369 or ABAYE2370 or ABAYE2628 or ABAYE2852 or ABAYE3186 or ABAYE3470 or ABAYE3763 or ABAYE3764) and ABAYE3097 and ABAYE3471.
Subsystem: Fatty acid metabolism      (pentadecanoic acid; c15:0)

- ATP C10H12N5O13P3 + 8 CoA + 7 FAD + Hexadecanoic acid + 7 NAD+ -> 8 Acetyl-CoA + AMP C10H12N5O7P + 7 FADH2 + 7 NADH + Diphosphate in the cytosol. HEXDECACID, encoded by (ABAYE2630 or ABAYE3678) and ABAYE1145 and (ABAYE0436 or ABAYE1204 or ABAYE2631) and (ABAYE1411 or ABAYE2460 or ABAYE3470) and (ABAYE0915 or ABAYE2065 or ABAYE2290 or ABAYE2304 or ABAYE2311 or ABAYE2369 or ABAYE2370 or ABAYE2628 or ABAYE2852 or ABAYE3186 or ABAYE3470 or ABAYE3763 or ABAYE3764) and ABAYE3097 and ABAYE3471.
Subsystem: Fatty acid metabolism       (hexadecanoic acid; c16:0)

- ATP C10H12N5O13P3 + 8 CoA + 7 FAD + Hexadecenoic acid + 7 NAD+ -> 8 Acetyl-CoA + AMP C10H12N5O7P + 7 FADH2 + 7 NADH + Diphosphate in the cytosol. HEXEDECACID, encoded by (ABAYE2630 or ABAYE3678) and ABAYE1145 and (ABAYE0436 or ABAYE1204 or ABAYE2631) and (ABAYE1411 or ABAYE2460 or ABAYE3470) and (ABAYE0915 or ABAYE2065 or ABAYE2290 or ABAYE2304 or ABAYE2311 or ABAYE2369 or ABAYE2370 or ABAYE2628 or ABAYE2852 or ABAYE3186 or ABAYE3470 or ABAYE3763 or ABAYE3764) and ABAYE3097 and ABAYE3471.
Subsystem: Fatty acid metabolism       (hexadecenoic acid; c16:1)

- ATP C10H12N5O13P3 + 8 CoA + 7 FAD + Heptadecanoic acid + 7 NAD+ -> 7 Acetyl-CoA + AMP C10H12N5O7P + 7 FADH2 + 7 NADH + Propanoyl-CoA + Diphosphate in the cytosol. HEPDECACID, encoded by (ABAYE2630 or ABAYE3678) and ABAYE1145 and (ABAYE0436 or ABAYE1204 or ABAYE2631) and (ABAYE1411 or ABAYE2460 or ABAYE3470) and (ABAYE0915 or ABAYE2065 or ABAYE2290 or ABAYE2304 or ABAYE2311 or ABAYE2369 or ABAYE2370 or ABAYE2628 or ABAYE2852 or ABAYE3186 or ABAYE3470 or ABAYE3763 or ABAYE3764) and ABAYE3097 and ABAYE3471.
Subsystem: Fatty acid metabolism       (heptadecanoic acid; c17:0)

- ATP C10H12N5O13P3 + 8 CoA + 7 FAD + Heptadecenoic acid + 7 NAD+ -> 7 Acetyl-CoA + AMP C10H12N5O7P + 7 FADH2 + 7 NADH + Propanoyl-CoA + Diphosphate in the cytosol. HEPEDECACID, encoded by (ABAYE2630 or ABAYE3678) and ABAYE1145 and (ABAYE0436 or ABAYE1204 or ABAYE2631) and (ABAYE1411 or ABAYE2460 or ABAYE3470) and (ABAYE0915 or ABAYE2065 or ABAYE2290 or ABAYE2304 or ABAYE2311 or ABAYE2369 or ABAYE2370 or ABAYE2628 or ABAYE2852 or ABAYE3186 or ABAYE3470 or ABAYE3763 or ABAYE3764) and ABAYE3097 and ABAYE3471.
Subsystem: Fatty acid metabolism       (heptadecenoic acid; c17:1)

- ATP C10H12N5O13P3 + 9 CoA + 8 FAD + 8 NAD+ + Octadecanoic acid -> 9 Acetyl-CoA + AMP C10H12N5O7P + 8 FADH2 + 8 NADH + Diphosphate in the cytosol. OCTDECACID, encoded by (ABAYE2630 or ABAYE3678) and ABAYE1145 and (ABAYE0436 or ABAYE1204 or ABAYE2631) and (ABAYE1411 or ABAYE2460 or ABAYE3470) and (ABAYE0915 or ABAYE2065 or ABAYE2290 or ABAYE2304 or ABAYE2311 or ABAYE2369 or ABAYE2370 or ABAYE2628 or ABAYE2852 or ABAYE3186 or ABAYE3470 or ABAYE3763 or ABAYE3764) and ABAYE3097 and ABAYE3471.
Subsystem: Fatty acid metabolism        (octadecanoic acid; c18:0)

- ATP C10H12N5O13P3 + 9 CoA + 8 FAD + 8 NAD+ + Octadecenoic acid -> 9 Acetyl-CoA + AMP C10H12N5O7P + 8 FADH2 + 8 NADH + Diphosphate in the cytosol. OCTEDECACID, encoded by (ABAYE2630 or ABAYE3678) and ABAYE1145 and (ABAYE0436 or ABAYE1204 or ABAYE2631) and (ABAYE1411 or ABAYE2460 or ABAYE3470) and (ABAYE0915 or ABAYE2065 or ABAYE2290 or ABAYE2304 or ABAYE2311 or ABAYE2369 or ABAYE2370 or ABAYE2628 or ABAYE2852 or ABAYE3186 or ABAYE3470 or ABAYE3763 or ABAYE3764) and ABAYE3097 and ABAYE3471.
Subsystem: Fatty acid metabolism        (octadecenoic acid; c18:1)

- Ammonium [extracellular space] <-> Ammonium [cytosol]. Ammonia reversible transport, encoded by ABAYE0735 or ABAYE3548.
- H2O [extracellular space] <-> H2O [cytosol]. H2O transport via diffusion, no gene assigned.
Subsystem: Transport, Extracellular